One subsystem of AGORA 1.03 Staphylococcus capitis CR0101, a genome-scale metabolic model of Staphylococcus capitis CR0101: 5 reactions and 6 genes.

reaction | equation | compartment | EC | gene rule | PMID
L-arabinitol:NADP oxidoreductase | L-arabinitol + NADP+ ⇌ L-arabinose + H+ + NADPH | cytosol | - | g.209242.CDS.1710 or g.209242.CDS.52 | -
L-arabinose isomerase | L-arabinose ⇌ L-Ribulose | cytosol | 5.3.1.4, 5.3.1.5 | g.209242.CDS.1014 | -
D ribose aldose ketose isomerase | D-ribose ⇌ D-ribulose | cytosol | - | g.209242.CDS.959 | -
L-ribulose-5-phosphate 3-epimerase | L-Ribulose 5-phosphate ⇌ L-Xylulose 5-phosphate | cytosol | - | g.209242.CDS.2325 | -
xylose isomerase | aldehydo-D-xylose ⇌ D-xylulose | cytosol | 5.3.1.5 | g.209242.CDS.1779 | -

Genes: g.209242.CDS.1710, g.209242.CDS.52, g.209242.CDS.1014, g.209242.CDS.959, g.209242.CDS.2325, g.209242.CDS.1779

Subsystem: Pentose and glucuronate interconversions